HalomonasmodelV3 (EnuhBlaise/Halomonas-elongata-Genome-Scale-Model): Transport, Outer Membrane Porin
Organism: Halomonas
177 reactions and 7 genes.
The model file names no subsystems; reactions are grouped by the subsystem or pathway that their identifiers have in BiGG, VMH, KEGG or MetaCyc, so a group may be only a fragment of its pathway.

reaction | equation | compartment | EC | gene rule | PMID
3 hydroxyphenylacetic acid transport via diffusion extracellular to periplasm | 3 Hydroxyphenylacetic acid [extracellular space] <=> 3 Hydroxyphenylacetic acid [periplasm] | several | - | fig_2745_489_peg_3009 or fig_2745_489_peg_3888 | -
LalaDgluMdap (tripeptide) transport via diffusion (extracellular to periplasm) | L-alanine-D-glutamate-meso-2,6-diaminoheptanedioate [extracellular space] <=> L-alanine-D-glutamate-meso-2,6-diaminoheptanedioate [periplasm] | several | - | fig_2745_489_peg_3009 | -
4-hydroxyphenylacetaldehyde transport via diffusion (extracellular to periplasm) | 4-Hydroxyphenylacetaldehyde [extracellular space] <=> 4-Hydroxyphenylacetaldehyde [periplasm] | several | - | fig_2745_489_peg_3009 | -
LalaDgluMdapDala (pentapeptide) transport via diffusion (extracellular to periplasm) | L-alanine-D-glutamate-meso-2,6-diaminoheptanedioate-D-alanine [extracellular space] <=> L-alanine-D-glutamate-meso-2,6-diaminoheptanedioate-D-alanine [periplasm] | several | - | fig_2745_489_peg_3009 | -
5-Methylthio-D-ribose transport via proton diffusion (extracellular to periplasm) | 5-Methylthio-D-ribose [extracellular space] <=> 5-Methylthio-D-ribose [periplasm] | several | - | fig_2745_489_peg_3009 | -
4-aminobutyrate transport via diffusion (extracellular to periplasm) | 4-Aminobutanoate [extracellular space] <=> 4-Aminobutanoate [periplasm] | several | - | fig_2745_489_peg_3009 | -
Acetoacetate transport via diffusion (extracellular to periplasm) | Acetoacetate [extracellular space] <=> Acetoacetate [periplasm] | several | - | fig_2745_489_peg_3009 | -
Acetaldehyde transport via diffusion (extracellular to periplasm) | Acetaldehyde [extracellular space] <=> Acetaldehyde [periplasm] | several | - | fig_2745_489_peg_3009 | -
N-acetyl-D-glucosamine 1-phosphate transport via diffusion (extracellular to periplasm) | N-Acetyl-D-glucosamine 1-phosphate [extracellular space] <=> N-Acetyl-D-glucosamine 1-phosphate [periplasm] | several | - | fig_2745_489_peg_3009 | -
N-Acetyl-D-glucosamine transport via diffusion (extracellular to periplasm) | N-Acetyl-D-glucosamine [extracellular space] <=> N-Acetyl-D-glucosamine [periplasm] | several | - | fig_2745_489_peg_3009 | -
N-acetyl-D-mannosamine transport via diffusion (extracellular to periplasm) | N-Acetyl-D-mannosamine [extracellular space] <=> N-Acetyl-D-mannosamine [periplasm] | several | - | fig_2745_489_peg_3009 | -
N-acetylmuramate transport via diffusion (extracellular to periplasm) | N-Acetylmuramate [extracellular space] => N-Acetylmuramate [periplasm] | several | - | fig_2745_489_peg_3009 | -
O-Acetyl-L-serine transport via diffusion (extracellular to periplasm) | O-Acetyl-L-serine [extracellular space] <=> O-Acetyl-L-serine [periplasm] | several | - | fig_2745_489_peg_3009 | -
Acetate transport via diffusion (extracellular to periplasm) | Acetate [extracellular space] <=> Acetate [periplasm] | several | - | fig_2745_489_peg_2116 or fig_2745_489_peg_3009 | -
Adenine transport via diffusion (extracellular to periplasm) | Adenine [extracellular space] <=> Adenine [periplasm] | several | - | fig_2745_489_peg_3009 | -
Agmatine transport via diffusion (extracellular to periplasm) | Agmatine [extracellular space] <=> Agmatine [periplasm] | several | - | fig_2745_489_peg_3009 | -
D-alanyl-D-alanine (DalaDala) transport via diffusion (extracellular to periplasm) | D-Alanyl-D-alanine [extracellular space] <=> D-Alanyl-D-alanine [periplasm] | several | - | fig_2745_489_peg_3009 | -
L-alanine transport via diffusion (extracellular to periplasm) | L-Alanine [extracellular space] <=> L-Alanine [periplasm] | several | - | fig_2745_489_peg_3009 | -
Allantoin transport via diffusion (extracellular to periplasm) | Allantoin [extracellular space] <=> Allantoin [periplasm] | several | - | fig_2745_489_peg_3009 | -
GlcNAc-anhMurNAc transport via diffusion (extracellular to periplasm) | N-Acetyl-D-glucosamine(anhydrous)N-Acetylmuramic acid [extracellular space] <=> N-Acetyl-D-glucosamine(anhydrous)N-Acetylmuramic acid [periplasm] | several | - | fig_2745_489_peg_3009 | -
L-arabinose transport via diffusion (extracellular to periplasm) | L-Arabinose [extracellular space] <=> L-Arabinose [periplasm] | several | - | fig_2745_489_peg_3009 | -
L-arginine transport via diffusion (extracellular to periplasm) | L-Arginine [extracellular space] <=> L-Arginine [periplasm] | several | - | fig_2745_489_peg_3009 | -
L-asparagine transport via diffusion (extracellular to periplasm) | L-Asparagine [extracellular space] <=> L-Asparagine [periplasm] | several | - | fig_2745_489_peg_3009 | -
Arsenite transport via diffusion (extracellular to periplasm) | Arsenite [extracellular space] <=> Arsenite [periplasm] | several | - | fig_2745_489_peg_3009 | -
L-aspartate transport via diffusion (extracellular to periplasm) | L-Aspartate [extracellular space] <=> L-Aspartate [periplasm] | several | - | fig_2745_489_peg_3009 | -
Butanesulfonate transport via diffusion (extracellular to periplasm) | Butanesulfonate [extracellular space] <=> Butanesulfonate [periplasm] | several | - | fig_2745_489_peg_2116 or fig_2745_489_peg_3009 | -
Butyrate transport via diffusion (extracellular to periplasm) | Butyrate (n-C4:0) [extracellular space] <=> Butyrate (n-C4:0) [periplasm] | several | - | fig_2745_489_peg_2116 or fig_2745_489_peg_3009 | -
Calcium (Ca+2) transport via diffusion (extracellular to periplasm) | Calcium [extracellular space] <=> Calcium [periplasm] | several | 3.6.3.8 | fig_2745_489_peg_2116 or fig_2745_489_peg_3009 | -
Cadmium (Cd+2) transport via diffusion (extracellular to periplasm) | Cadmium [extracellular space] <=> Cadmium [periplasm] | several | - | fig_2745_489_peg_2116 or fig_2745_489_peg_3009 | -
L-Cysteinylglycine transport via diffusion (extracellular to periplasm) | Cys-Gly [extracellular space] <=> Cys-Gly [periplasm] | several | - | fig_2745_489_peg_3009 | -
Choline transport via diffusion (extracellular to periplasm) | Choline [extracellular space] <=> Choline [periplasm] | several | - | fig_2745_489_peg_3009 | -
Chitobiose transport via diffusion (extracellular to periplasm) | N,N'-diacetylchitobiose [extracellular space] <=> N,N'-diacetylchitobiose [periplasm] | several | - | fig_2745_489_peg_3009 | -
Chloride (Cl-1) transport via diffusion (extracellular to periplasm) | Chloride [extracellular space] <=> Chloride [periplasm] | several | - | fig_2745_489_peg_2116 or fig_2745_489_peg_3009 | -
Chloramphenicol transport via diffusion (extracellular to periplasm) | Chloramphenicol [extracellular space] <=> Chloramphenicol [periplasm] | several | - | fig_2745_489_peg_3009 | -
CO2 transport via diffusion (extracellular to periplasm) | CO2 [extracellular space] <=> CO2 [periplasm] | several | - | fig_2745_489_peg_2116 or fig_2745_489_peg_3009 | -
Cobalt (Co+2) transport via diffusion (extracellular to periplasm) | Co2+ [extracellular space] <=> Co2+ [periplasm] | several | - | fig_2745_489_peg_2116 or fig_2745_489_peg_3009 | -
L-carnitine transport via diffusion (extracellular to periplasm) | L-Carnitine [extracellular space] <=> L-Carnitine [periplasm] | several | - | fig_2745_489_peg_3009 | -
Copper (Cu+2) transport via diffusion (extracellular to periplasm) | Cu2+ [extracellular space] <=> Cu2+ [periplasm] | several | - | fig_2745_489_peg_2116 or fig_2745_489_peg_3009 | -
Cyanate transport via diffusion (extracellular to periplasm) | Cyanate [extracellular space] <=> Cyanate [periplasm] | several | - | fig_2745_489_peg_3009 | -
L-cysteine transport via diffusion (extracellular to periplasm) | L-Cysteine [extracellular space] <=> L-Cysteine [periplasm] | several | - | fig_2745_489_peg_3009 | -
Cytidine transport via diffusion (extracellular to periplasm) | Cytidine [extracellular space] <=> Cytidine [periplasm] | several | - | fig_2745_489_peg_3009 | -
D-Alanine transport via diffusion (extracellular to periplasm) | D-Alanine [extracellular space] <=> D-Alanine [periplasm] | several | - | fig_2745_489_peg_3009 | -
1,5-Diaminopentane transport via diffusion (extracellular to periplasm) | 1,5-Diaminopentane [extracellular space] <=> 1,5-Diaminopentane [periplasm] | several | - | fig_2745_489_peg_3009 | -
D-arabinose transport via diffusion (extracellular to periplasm) | D Arabinose [extracellular space] <=> D Arabinose [periplasm] | several | - | fig_2745_489_peg_3009 or fig_2745_489_peg_3888 | -
Decanoate transport via diffusion (extracellular to periplasm) | Decanoate (n-C10:0) [extracellular space] <=> Decanoate (n-C10:0) [periplasm] | several | - | fig_2745_489_peg_3009 | -
2-dehydro-3-deoxy-D-gluconate transport via diffusion (extracellular to periplasm) | 2-Dehydro-3-deoxy-D-gluconate [extracellular space] <=> 2-Dehydro-3-deoxy-D-gluconate [periplasm] | several | - | fig_2745_489_peg_3009 | -
D-lactate transport via diffusion (extracellular to periplasm) | D-Lactate [extracellular space] <=> D-Lactate [periplasm] | several | - | fig_2745_489_peg_3009 | -
Dimethyl sulfoxide transport via diffusion (extracellular to periplasm) | Dimethyl sulfoxide [extracellular space] <=> Dimethyl sulfoxide [periplasm] | several | - | fig_2745_489_peg_3009 | -
Dimethyl sulfide transport via diffusion (extracellular to periplasm) | Dimethyl sulfide [extracellular space] <=> Dimethyl sulfide [periplasm] | several | - | fig_2745_489_peg_3009 | -
Doxorubicin transport via diffusion (extracellular to periplasm) | Doxorubicin [extracellular space] <=> Doxorubicin [periplasm] | several | - | fig_2745_489_peg_3009 | -
Deoxyribose transport via diffusion extracellular to periplasm | Deoxyribose [extracellular space] <=> Deoxyribose [periplasm] | several | - | fig_2745_489_peg_3009 | -
DTMP transport via diffusion (extracellular to periplasm) | DTMP [extracellular space] <=> DTMP [periplasm] | several | - | fig_2745_489_peg_3009 | -
Ethanol transport via diffusion (extracellular to periplasm) | Ethanol [extracellular space] <=> Ethanol [periplasm] | several | - | fig_2745_489_peg_2116 or fig_2745_489_peg_3009 | -
Formaldehyde transport via diffusion (extracellular to periplasm) | Formaldehyde [extracellular space] <=> Formaldehyde [periplasm] | several | - | fig_2745_489_peg_3009 | -
Iron (II) transport via diffusion (extracellular to periplasm) | Fe2+ [extracellular space] <=> Fe2+ [periplasm] | several | - | fig_2745_489_peg_2116 or fig_2745_489_peg_3009 | -
Iron (III) transport via diffusion (extracellular to periplasm) | Fe3+ [extracellular space] <=> Fe3+ [periplasm] | several | - | fig_2745_489_peg_2116 or fig_2745_489_peg_3009 | -
Formamide transport via diffusion extracellular to periplasm | Formamide [extracellular space] <=> Formamide [periplasm] | several | - | fig_2745_489_peg_3009 | -
Formate transport via diffusion (extracellular to periplasm) | Formate [extracellular space] <=> Formate [periplasm] | several | - | fig_2745_489_peg_2116 or fig_2745_489_peg_3009 | -
D-fructose transport via diffusion (extracellular to periplasm) | D-Fructose [extracellular space] <=> D-Fructose [periplasm] | several | - | fig_2745_489_peg_3009 | -
D-fructuronate transport via diffusion (extracellular) | D-Fructuronate [extracellular space] <=> D-Fructuronate [periplasm] | several | - | fig_2745_489_peg_3009 | -
L-fucose transport via diffusion (extracellular to periplasm) | L-Fucose [extracellular space] <=> L-Fucose [periplasm] | several | - | fig_2745_489_peg_3009 | -
Fumarate transport via diffusion (extracellular to periplasm) | Fumarate [extracellular space] <=> Fumarate [periplasm] | several | - | fig_2745_489_peg_3009 | -
Fusidic acid transport via diffusion (extracellular to periplasm) | Fusidic acid [extracellular space] <=> Fusidic acid [periplasm] | several | - | fig_2745_489_peg_3009 | -
Glycero-3-phosphocholine transport via diffusion (extracellular to periplasm) | Sn-Glycero-3-phosphocholine [extracellular space] <=> Sn-Glycero-3-phosphocholine [periplasm] | several | - | fig_2745_489_peg_3009 | -
Glycero-3-phosphoethanolamine transport via diffusion (extracellular to periplasm) | Sn-Glycero-3-phosphoethanolamine [extracellular space] <=> Sn-Glycero-3-phosphoethanolamine [periplasm] | several | - | fig_2745_489_peg_3009 | -
Glycerophoglycerol transport via diffusion (extracellular to periplasm) | Glycerophosphoglycerol [extracellular space] <=> Glycerophosphoglycerol [periplasm] | several | - | fig_2745_489_peg_3009 | -
Glycero-3-phospho-1-inositol transport via diffusion (extracellular to periplasm) | Sn-Glycero-3-phospho-1-inositol [extracellular space] <=> Sn-Glycero-3-phospho-1-inositol [periplasm] | several | - | fig_2745_489_peg_3009 | -
Glycerophosphserine transport via diffusion (extracellular to periplasm) | Glycerophosphoserine [extracellular space] <=> Glycerophosphoserine [periplasm] | several | - | fig_2745_489_peg_3009 | -
Beta D-galactose transport via diffusion (extracellular to periplasm) | Beta D-Galactose [extracellular space] <=> Beta D-Galactose [periplasm] | several | - | fig_2745_489_peg_3009 | -
D-galactonate transport via diffusion (extracellular to periplasm) | D-Galactonate [extracellular space] <=> D-Galactonate [periplasm] | several | - | fig_2745_489_peg_3009 | -
D-galactarte transport via diffusion (extracellular to periplasm) | D-Galactarate [extracellular space] <=> D-Galactarate [periplasm] | several | - | fig_2745_489_peg_3009 | -
D-galactose transport via diffusion (extracellular to periplasm) | D-Galactose [extracellular space] <=> D-Galactose [periplasm] | several | - | fig_2745_489_peg_3009 | -
Galactitol transport via diffusion (extracellular to periplasm) | Galactitol [extracellular space] <=> Galactitol [periplasm] | several | - | fig_2745_489_peg_3009 | -
D-galacturonate transport via diffusion (extracellular to periplasm) | D-Galacturonate [extracellular space] <=> D-Galacturonate [periplasm] | several | - | fig_2745_489_peg_2116 or fig_2745_489_peg_3009 | -
D-glucosamine transport via diffusion (extracellular to periplasm) | D-Glucosamine [extracellular space] <=> D-Glucosamine [periplasm] | several | - | fig_2745_489_peg_3009 | -
Gamma-butyrobetaine transport via diffusion (extracellular to periplasm) | Gamma-butyrobetaine [extracellular space] <=> Gamma-butyrobetaine [periplasm] | several | - | fig_2745_489_peg_3009 | -
D-gluconate transport via diffusion (extracellular to periplasm) | D-Gluconate [extracellular space] <=> D-Gluconate [periplasm] | several | - | fig_2745_489_peg_3009 | -
D-glucarate transport via diffusion (extracellular to periplasm) | D-Glucarate [extracellular space] <=> D-Glucarate [periplasm] | several | - | fig_2745_489_peg_3009 | -
Glucose transport via diffusion (extracellular to periplasm) | D-Glucose [extracellular space] <=> D-Glucose [periplasm] | several | - | fig_2745_489_peg_2629 or fig_2745_489_peg_3009 or fig_2745_489_peg_632 | -
D-glucuronat transport via diffusion (extracellular to periplasm) | D-Glucuronate [extracellular space] <=> D-Glucuronate [periplasm] | several | - | fig_2745_489_peg_2116 or fig_2745_489_peg_3009 | -
L-glutamine transport via diffusion (extracellular to periplasm) | L-Glutamine [extracellular space] <=> L-Glutamine [periplasm] | several | - | fig_2745_489_peg_3009 | -
L-glutamate transport via diffusion (extracellular to periplasm) | L-Glutamate [extracellular space] <=> L-Glutamate [periplasm] | several | - | fig_2745_489_peg_3009 | -
Glycine betaine transport via diffusion (extracellular to periplasm) | Glycine betaine [extracellular space] <=> Glycine betaine [periplasm] | several | - | fig_2745_489_peg_3009 | -
Glycerol-2-phosphate transport via diffusion (extracellular to periplasm) | Glycerol 2-phosphate [extracellular space] <=> Glycerol 2-phosphate [periplasm] | several | - | fig_2745_489_peg_3009 | -
Glycerol-3-phosphate transport via diffusion (extracellular to periplasm) | Glycerol 3-phosphate [extracellular space] <=> Glycerol 3-phosphate [periplasm] | several | - | fig_2745_489_peg_3009 | -
Glycolate transport via diffusion (extracellular to periplasm) | Glycolate [extracellular space] <=> Glycolate [periplasm] | several | - | fig_2745_489_peg_3009 | -
Glycerol transport via diffusion (extracellular to periplasm) | Glycerol [extracellular space] <=> Glycerol [periplasm] | several | - | fig_2745_489_peg_2116 or fig_2745_489_peg_3009 | -
Glycine transport via diffusion (extracellular to periplasm) | Glycine [extracellular space] <=> Glycine [periplasm] | several | - | fig_2745_489_peg_3009 | -
Glutathione transport via diffusion (extracellular to periplasm) | Reduced glutathione [extracellular space] <=> Reduced glutathione [periplasm] | several | - | fig_2745_489_peg_3009 | -
Hydrogen peroxide transport via diffusion (external) | Hydrogen peroxide [extracellular space] <=> Hydrogen peroxide [periplasm] | several | - | fig_2745_489_peg_3009 | -
H2O transport via diffusion (extracellular to periplasm) | H2O [extracellular space] <=> H2O [periplasm] | several | - | fig_2745_489_peg_2116 or fig_2745_489_peg_2944 or fig_2745_489_peg_3009 (can also be spontaneous) | -
H2s transport via diffusion (extracellular to periplasm) | Hydrogen sulfide [extracellular space] <=> Hydrogen sulfide [periplasm] | several | - | fig_2745_489_peg_3009 | -
Hydrogen transport via diffusion (extracellular to periplasm) | H2 [extracellular space] <=> H2 [periplasm] | several | - | fig_2745_489_peg_2116 or fig_2745_489_peg_3009 | -
L-histidine transport via diffusion (extracellular to periplasm) | L-Histidine [extracellular space] <=> L-Histidine [periplasm] | several | - | fig_2745_489_peg_3009 | -
L-homoserine transport via diffusion (extracellular to periplasm) | L-Homoserine [extracellular space] <=> L-Homoserine [periplasm] | several | - | fig_2745_489_peg_3009 | -
Proton transport via diffusion (extracellular to periplasm) | H+ [extracellular space] <=> H+ [periplasm] | several | - | fig_2745_489_peg_2116 or fig_2745_489_peg_3009 | -
Hexanoate transport via diffusion (extracellular to periplasm) | Hexanoate (n-C6:0) [extracellular space] <=> Hexanoate (n-C6:0) [periplasm] | several | - | fig_2745_489_peg_3009 | -
Hypoxanthine transport via diffusion (extracellular to periplasm) | Hypoxanthine [extracellular space] <=> Hypoxanthine [periplasm] | several | - | fig_2745_489_peg_2116 or fig_2745_489_peg_3009 | -
L-isoleucine transport via diffusion (extracellular to periplasm) | L-Isoleucine [extracellular space] <=> L-Isoleucine [periplasm] | several | - | fig_2745_489_peg_2116 or fig_2745_489_peg_3009 | -
Indole transport via diffusion (extracellular to periplasm) | Indole [extracellular space] <=> Indole [periplasm] | several | - | fig_2745_489_peg_3009 | -
Inositol transport via diffusion (extracellular to periplasm) | Myo-Inositol [extracellular space] <=> Myo-Inositol [periplasm] | several | - | fig_2745_489_peg_3009 | -
Potassium transport via diffusion (extracellular to periplasm) | Potassium [extracellular space] <=> Potassium [periplasm] | several | - | fig_2745_489_peg_2116 or fig_2745_489_peg_3009 | -
L-alanyl-D-glutamate transport via diffusion (extracellular to periplasm) | L-alanine-D-glutamate [extracellular space] <=> L-alanine-D-glutamate [periplasm] | several | - | fig_2745_489_peg_3009 | -
L-alanyl-L-glutamate transport via diffusion (extracellular to periplasm) | L-alanine-L-glutamate [extracellular space] <=> L-alanine-L-glutamate [periplasm] | several | - | fig_2745_489_peg_3009 | -
Lactose transport via diffusion (extracellular to periplasm) | Lactose [extracellular space] <=> Lactose [periplasm] | several | - | fig_2745_489_peg_3009 | -
L-leucine transport via diffusion (extracellular to periplasm) | L-Leucine [extracellular space] <=> L-Leucine [periplasm] | several | - | fig_2745_489_peg_2116 or fig_2745_489_peg_3009 | -
L-lactate transport via diffusion (extracellular to periplasm) | L-Lactate [extracellular space] <=> L-Lactate [periplasm] | several | - | fig_2745_489_peg_3009 | -
L-lysine transport via diffusion (extracellular to periplasm) | L-Lysine [extracellular space] <=> L-Lysine [periplasm] | several | - | fig_2745_489_peg_2116 or fig_2745_489_peg_3009 | -
D-Malate transport via diffusion (extracellular to periplasm) | D-Malate [extracellular space] <=> D-Malate [periplasm] | several | - | fig_2745_489_peg_3009 | -
Malate transport via diffusion (extracellular to periplasm) | L-Malate [extracellular space] <=> L-Malate [periplasm] | several | - | fig_2745_489_peg_3009 | -
D-mannose transport via diffusion (extracellular to periplasm) | D-Mannose [extracellular space] <=> D-Mannose [periplasm] | several | - | fig_2745_489_peg_3009 | -
Melibiose transport via diffusion (extracellular to periplasm) | Melibiose [extracellular space] <=> Melibiose [periplasm] | several | - | fig_2745_489_peg_3009 | -
Methanol transport via diffusion (extracellular to periplasm) | Methanol [extracellular space] <=> Methanol [periplasm] | several | - | fig_2745_489_peg_2116 or fig_2745_489_peg_3009 | -
L-methionine transport via diffusion (extracellular to periplasm) | L-Methionine [extracellular space] <=> L-Methionine [periplasm] | several | - | fig_2745_489_peg_3009 | -
Magnesium (Mg+2) transport via diffusion (extracellular to periplasm) | Magnesium [extracellular space] <=> Magnesium [periplasm] | several | - | fig_2745_489_peg_2116 or fig_2745_489_peg_3009 | -
Minocycline transport via diffusion (extracellular to periplasm) | Minocycline [extracellular space] <=> Minocycline [periplasm] | several | - | fig_2745_489_peg_3009 | -
Mannitol transport via diffusion (extracellular to periplasm) | D-Mannitol [extracellular space] <=> D-Mannitol [periplasm] | several | - | fig_2745_489_peg_3009 | -
Manganese (Mn+2) transport via diffusion (extracellular to periplasm) | Mn2+ [extracellular space] <=> Mn2+ [periplasm] | several | - | fig_2745_489_peg_2116 or fig_2745_489_peg_3009 | -
Molybdate transport via diffusion (extracellular to periplasm) | Molybdate [extracellular space] <=> Molybdate [periplasm] | several | - | fig_2745_489_peg_2116 or fig_2745_489_peg_3009 | -
Nitrious oxide transport via diffusion (extracellular to periplasm) | Nitrous oxide [extracellular space] <=> Nitrous oxide [periplasm] | several | - | fig_2745_489_peg_3009 | -
Nicotinic acid transport via diffusion (extracellular to periplasm) | Nicotinate [extracellular space] <=> Nicotinate [periplasm] | several | - | fig_2745_489_peg_3009 | -
Sodium transport via diffusion (extracellular to periplasm) | Sodium [extracellular space] <=> Sodium [periplasm] | several | - | fig_2745_489_peg_2116 or fig_2745_489_peg_3009 | -
Ammonia transport via diffusion (extracellular to periplasm) | Ammonium [extracellular space] <=> Ammonium [periplasm] | several | - | fig_2745_489_peg_2116 or fig_2745_489_peg_3009 (can also be spontaneous) | -
Nickel transport via diffusion (extracellular to periplasm) | Nickel [extracellular space] <=> Nickel [periplasm] | several | - | fig_2745_489_peg_2116 or fig_2745_489_peg_3009 | -
NMN transport via diffusion (extracellular to periplasm) | NMN [extracellular space] <=> NMN [periplasm] | several | - | fig_2745_489_peg_3009 | -
Nitrite transport via diffusion (extracellular to periplasm) | Nitrite [extracellular space] <=> Nitrite [periplasm] | several | - | fig_2745_489_peg_2116 or fig_2745_489_peg_3009 | -
Nitrate transport via diffusion (extracellular to periplasm) | Nitrate [extracellular space] <=> Nitrate [periplasm] | several | - | fig_2745_489_peg_2116 or fig_2745_489_peg_3009 | -
Nitric oxide transport via diffusion (extracellular to periplasm) | Nitric oxide [extracellular space] <=> Nitric oxide [periplasm] | several | - | fig_2745_489_peg_3009 | -
Oxygen transport via diffusion (extracellular to periplasm) | O2 [extracellular space] <=> O2 [periplasm] | several | - | fig_2745_489_peg_3009 | -
Oxaloacetate transport via diffusion extracellular to periplasm | Oxaloacetate [extracellular space] <=> Oxaloacetate [periplasm] | several | 5.3.2.2 | fig_2745_489_peg_3009 | -
Octanoate transport via diffusion (extracellular to periplasm) | Octanoate (n-C8:0) [extracellular space] <=> Octanoate (n-C8:0) [periplasm] | several | - | fig_2745_489_peg_3009 | -
Ornithine transport via diffusion (extracellular to periplasm) | Ornithine [extracellular space] <=> Ornithine [periplasm] | several | - | fig_2745_489_peg_3009 | -
Orotate transport via diffusion (extracellular to periplasm) | Orotate [extracellular space] <=> Orotate [periplasm] | several | - | fig_2745_489_peg_3009 | -
Phenethylacetaldehyde transport via diffusion (extracellular to periplasm) | Phenylacetaldehyde [extracellular space] <=> Phenylacetaldehyde [periplasm] | several | - | fig_2745_489_peg_3009 | -
L-phenylalanine transport via diffusion (extracellular to periplasm) | L-Phenylalanine [extracellular space] <=> L-Phenylalanine [periplasm] | several | - | fig_2745_489_peg_3009 | -
Phosphate transport via diffusion (extracellular to periplasm) | Phosphate [extracellular space] <=> Phosphate [periplasm] | several | - | fig_2745_489_peg_2116 or fig_2745_489_peg_3009 | -
Pantothenate transport via diffusion (extracellular to periplasm) | (R)-Pantothenate [extracellular space] <=> (R)-Pantothenate [periplasm] | several | - | fig_2745_489_peg_3009 | -
Propionate transport via diffusion | Propionate (n-C3:0) [extracellular space] <=> Propionate (n-C3:0) [periplasm] | several | - | fig_2745_489_peg_2116 or fig_2745_489_peg_3009 | -
L-Prolinylglycine transport via diffusion (extracellular to periplasm) | L-Prolinylglycine [extracellular space] <=> L-Prolinylglycine [periplasm] | several | - | fig_2745_489_peg_3009 | -
L-proline transport via diffusion (extracellular to periplasm) | L-Proline [extracellular space] <=> L-Proline [periplasm] | several | - | fig_2745_489_peg_3009 | -
Putrescine transport via diffusion (extracellular to periplasm) | Putrescine [extracellular space] <=> Putrescine [periplasm] | several | - | fig_2745_489_peg_3009 | -
Pyridoxamine transport via diffusion (extracellular) | Pyridoxamine [extracellular space] <=> Pyridoxamine [periplasm] | several | - | fig_2745_489_peg_3009 | -
Pyridoxine transport via diffusion (extracellular) | Pyridoxine [extracellular space] <=> Pyridoxine [periplasm] | several | - | fig_2745_489_peg_3009 | -
Pyruvate transport via diffusion (extracellular to periplasm) | Pyruvate [extracellular space] <=> Pyruvate [periplasm] | several | - | fig_2745_489_peg_2116 or fig_2745_489_peg_3009 | -
Quinate transport via diffusion (extracellular to periplasm) | Quinate [extracellular space] <=> Quinate [periplasm] | several | - | fig_2745_489_peg_3009 | -
Raffinose transport transport via diffusion extracellular to periplasm | Raffinose [extracellular space] <=> Raffinose [periplasm] | several | - | fig_2745_489_peg_3009 or fig_2745_489_peg_3888 | -
Ribose transport via diffusion (extracellular to periplasm) | D-Ribose [extracellular space] <=> D-Ribose [periplasm] | several | - | fig_2745_489_peg_3009 | -
Salicin transport transport via diffusion extracellular to periplasm | Salicin [extracellular space] <=> Salicin [periplasm] | several | - | fig_2745_489_peg_3009 or fig_2745_489_peg_3888 | -
L-serine transport via diffusion (extracellular to periplasm) | L-Serine [extracellular space] <=> L-Serine [periplasm] | several | - | fig_2745_489_peg_3009 | -
Sulfite transport via diffusion (extracellular to periplasm) | Sulfite [extracellular space] <=> Sulfite [periplasm] | several | - | fig_2745_489_peg_2116 or fig_2745_489_peg_3009 | -
Sulfate transport via diffusion (extracellular to periplasm) | Sulfate [extracellular space] <=> Sulfate [periplasm] | several | - | fig_2745_489_peg_2116 or fig_2745_489_peg_3009 | -
Spermidine transport via diffusion (extracellular to periplasm) | Spermidine [extracellular space] <=> Spermidine [periplasm] | several | - | fig_2745_489_peg_3009 | -
Succinate transport via diffusion (extracellular to periplasm) | Succinate [extracellular space] <=> Succinate [periplasm] | several | - | fig_2745_489_peg_3009 | -
Sucrose transport transport via diffusion (extracellular to periplasm) | Sucrose [extracellular space] <=> Sucrose [periplasm] | several | - | fig_2745_489_peg_3009 or fig_2745_489_peg_641 | -
D-tartrate transport via diffusion (extracellular to periplasm) | D-tartrate [extracellular space] <=> D-tartrate [periplasm] | several | - | fig_2745_489_peg_3009 | -
Tartrate transport via diffusion (extracellular to periplasm) | L-tartrate [extracellular space] <=> L-tartrate [periplasm] | several | - | fig_2745_489_peg_3009 | -
Taurine transport via diffusion (extracellular to periplasm) | Taurine [extracellular space] <=> Taurine [periplasm] | several | - | fig_2745_489_peg_2116 or fig_2745_489_peg_3009 | -
Tetrathionate transport via diffusion extracellular to periplasm | Tetrathionate [extracellular space] <=> Tetrathionate [periplasm] | several | - | fig_2745_489_peg_3009 | -
Thymidine transport via diffusion (extracellular to periplasm) | Thymidine [extracellular space] <=> Thymidine [periplasm] | several | - | fig_2745_489_peg_3009 | -
Thiamine transport via diffusion (extracellular to periplasm) | Thiamin [extracellular space] <=> Thiamin [periplasm] | several | - | fig_2745_489_peg_3009 | -
L-threonine transport via diffusion (extracellular to periplasm) | L-Threonine [extracellular space] <=> L-Threonine [periplasm] | several | - | fig_2745_489_peg_3009 | -
Trimethylamine N-oxide transport via diffusion (extracellular to periplasm) | Trimethylamine N-oxide [extracellular space] <=> Trimethylamine N-oxide [periplasm] | several | - | fig_2745_489_peg_3009 | -
Trimethylamine transport via diffusion (extracellular to periplasm) | Trimethylamine [extracellular space] <=> Trimethylamine [periplasm] | several | - | fig_2745_489_peg_3009 | -
Trehalose transport via diffusion (extracellular to periplasm) | Trehalose [extracellular space] <=> Trehalose [periplasm] | several | - | fig_2745_489_peg_3009 | -
L-tryptophan transport via diffusion (extracellular to periplasm) | L-Tryptophan [extracellular space] <=> L-Tryptophan [periplasm] | several | - | fig_2745_489_peg_3009 | -
Thiosulfate transport via diffusion (extracellular to periplasm) | Thiosulfate [extracellular space] <=> Thiosulfate [periplasm] | several | - | fig_2745_489_peg_2116 or fig_2745_489_peg_3009 | -
Tetracycline transport via diffusion (extracellular to periplasm) | Tetracycline [extracellular space] <=> Tetracycline [periplasm] | several | - | fig_2745_489_peg_3009 | -
Tyramine transport via diffusion (extracellular to periplasm) | Tyramine [extracellular space] <=> Tyramine [periplasm] | several | - | fig_2745_489_peg_3009 | -
L-tyrosine transport via diffusion (extracellular to periplasm) | L-Tyrosine [extracellular space] <=> L-Tyrosine [periplasm] | several | - | fig_2745_489_peg_3009 | -
UDP-N-acetyl-D-glucosamine transport via diffusion (extracellular to periplasm) | UDP-N-acetyl-D-glucosamine [extracellular space] <=> UDP-N-acetyl-D-glucosamine [periplasm] | several | - | fig_2745_489_peg_3009 | -
UMP transport via diffusion (extracellular to periplasm) | UMP [extracellular space] <=> UMP [periplasm] | several | - | fig_2745_489_peg_3009 | -
Urea transport via diffusion (extracellular to periplasm) | Urea [extracellular space] <=> Urea [periplasm] | several | - | fig_2745_489_peg_3009 | -
L-valine transport via diffusion (extracellular to periplasm) | L-Valine [extracellular space] <=> L-Valine [periplasm] | several | - | fig_2745_489_peg_2116 or fig_2745_489_peg_3009 | -
Xanthine transport via diffusion (extracellular to periplasm) | Xanthine [extracellular space] <=> Xanthine [periplasm] | several | - | fig_2745_489_peg_3009 | -
Xanthosine transport via diffusion (extracellular to periplasm) | Xanthosine [extracellular space] <=> Xanthosine [periplasm] | several | - | fig_2745_489_peg_3009 | -
D-xylose transport via diffusion (extracellular to periplasm) | D-Xylose [extracellular space] <=> D-Xylose [periplasm] | several | - | fig_2745_489_peg_3009 | -
Zinc (Zn+2) transport via diffusion (extracellular to periplasm) | Zinc [extracellular space] <=> Zinc [periplasm] | several | - | fig_2745_489_peg_2116 or fig_2745_489_peg_3009 | -

Genes: fig_2745_489_peg_3009, fig_2745_489_peg_3888, fig_2745_489_peg_2116, fig_2745_489_peg_2629, fig_2745_489_peg_632, fig_2745_489_peg_2944, fig_2745_489_peg_641